One subsystem of Lactobacillus heilongjiangensis DSM 28069 (Tjmoutinho/Lactobacillus), a genome-scale metabolic model of Companilactobacillus heilongjiangensis: 5 reactions and 9 genes.
The model file names no subsystems; reactions are grouped by the subsystem or pathway that their identifiers have in BiGG, VMH, KEGG or MetaCyc, so a group may be only a fragment of its pathway.

1. D-xylose aldose-ketose-isomerase, EC 5.3.1.5
   Xylose ⇌ D-Lyxulose  (cytosol)
   Genes: 1074467_._3_._peg_._390

2. UTP:alpha-D-glucose-1-phosphate uridylyltransferase, EC 2.7.7.9
   UTP + Glucose-1-phosphate ⇌ PPi + UDP-glucose  (cytosol)
   Genes: 1074467_._3_._peg_._1201

3. L-Arabitol:NADP+ 1-oxidoreductase, EC 1.1.1.21
   NADP + L-Lyxitol ⇌ NADPH + H+ + L-Arabinose  (cytosol)
   Genes: 1074467_._3_._peg_._1587 or 1074467_._3_._peg_._1665 or 1074467_._3_._peg_._1920 or 1074467_._3_._peg_._2389 or 1074467_._3_._peg_._90

4. L-Arabinose aldose-ketose-isomerase, EC 5.3.1.4
   L-Arabinose ⇌ L-Ribulose  (cytosol)
   Genes: 1074467_._3_._peg_._12

5. L-xylulose 1-phosphate glycolaldehyde-lyase (glycerone-phosphate-forming), EC 4.1.2.19
   L-Xylulose 1-phosphate ⇌ Glycerone-phosphate + Glycolaldehyde  (cytosol)
   Genes: 1074467_._3_._peg_._1734

Subsystem: Pentose and glucuronate interconversions